Phosphotransferase system (PTS) - Thermococcus sp. P6
KEGG pathway thy02060
Organism: Thermococcus sp. P6 (Prokaryotes > Archaea > Methanobacteriota > Thermococcus)
Derived from the reference map by orthology, which does not show that the pathway is active here.
Class: Environmental Information Processing > Membrane transport

[Interactions and regulation (reference wiring, genes placed by orthology)]
* A3L12_04795 [fruK] is linked to beta-D-Fructose 1,6-bisphosphate (relation type not given).

[Genes]
* A3L12_04780: hypothetical protein [K08483; EC 2.7.3.9]
* A3L12_04785: PTS fructose transporter subunit IIBC [K02770; EC 2.7.1.202]
* A3L12_04790: PTS fructose transporter subunit IIA [K02768; EC 2.7.1.202]
* A3L12_04795: hypothetical protein [K00882; EC 2.7.1.56]
